Phosphatidylethanolamine Biosynthesis PE(14:0/24:1(15Z)) (SMP0087491, PW088510)

Organism: Rattus norvegicus
Category: Metabolite Pathway / Metabolic
Propagated by homology from SMP0015084

Summary:
Phosphatidylethanolamines (PE) are a class of phospholipids that incorporate a phosphoric acid headgroup into a diacylglycerol backbone. They are the second most abundant phospholipid in eukaryotic cell membranes, and contrary to phosphatidylcholine, it is concentrated with phosphatidylserine in the cell membrane's inner leaflet. In the visualization, all enzymes that are dark green in colour are membrane-localized. The first pathway synthesizes phosphatidylethanolamine from ethanolamine via the Kennedy pathway. First, the cytosol-localized enzyme choline/ethanolamine kinase catalyzes the conversion of choline into phosphocholine. Second, choline-phosphate cytidylyltransferase, localized to the endoplasmic reticulum membrane, catalyzes the conversion of phosphocholine to CDP-choline. Last, choline/ethanolaminephosphotransferase catalyzes phosphatidylcholine biosynthesis from CDP-choline. It requires either magnesium or manganese ions as cofactors. Phosphatidylethanolamine is also synthesized from phosphatidylserine at the mitochondrial inner membrane by phosphatidylserine decarboxylase. Phosphatidylserine, itself, is synthesized using a base-exchange reaction with phosphatidylcholine. This reaction is catalyzed by phosphatidylserine synthase which is located in the endoplasmic reticulum membrane.

Proteins:
Phosphatidylserine decarboxylase proenzyme, mitochondrial (Pisd, D3ZAW2); Phosphatidylserine synthase 1 (Ptdss1, Q5PQL5); Ethanolamine-phosphate cytidylyltransferase (Pcyt2, O88637); Choline kinase alpha (Chka, Q01134); Cholinephosphotransferase 1 (Chpt1, Q66H21)

Metabolites:
Adenosine diphosphate; Adenosine triphosphate; CDP-Ethanolamine; Carbon dioxide; Choline; Cytidine monophosphate; Cytidine triphosphate; DG(14:0/24:1(15Z)/0:0); Ethanolamine; Hydrogen Ion; L-Serine; O-Phosphoethanolamine; PC(14:0/24:1(15Z)); PE(14:0/24:1(15Z)); PS(14:0/24:1(15Z)); Pyrophosphate

Reactions:
1. L-Serine + PC(14:0/24:1(15Z)) => Choline + PS(14:0/24:1(15Z)); catalyst: Phosphatidylserine synthase 1 (Ptdss1); EC 2.7.8.-
2. Transport: PS(14:0/24:1(15Z)) [Endoplasmic Reticulum Membrane] => PS(14:0/24:1(15Z)) [Mitochondrial Inner Membrane]
3. PS(14:0/24:1(15Z)) => PE(14:0/24:1(15Z)) + Carbon dioxide; catalyst: Phosphatidylserine decarboxylase proenzyme, mitochondrial (Pisd)
4. Transport: PE(14:0/24:1(15Z)) [Endoplasmic Reticulum Membrane] => PE(14:0/24:1(15Z)) [Mitochondrial Inner Membrane]
5. Ethanolamine + Adenosine triphosphate => Adenosine diphosphate + Hydrogen Ion + O-Phosphoethanolamine; catalyst: Choline/ethanolamine kinase (Chka); EC 2.7.1.82
6. Cytidine triphosphate + O-Phosphoethanolamine => CDP-Ethanolamine + Pyrophosphate; catalyst: Ethanolamine-phosphate cytidylyltransferase (Pcyt2); EC 2.7.7.14
7. CDP-Ethanolamine + DG(14:0/24:1(15Z)/0:0) => Cytidine monophosphate + PE(14:0/24:1(15Z)); catalyst: Cholinephosphotransferase 1 (Chpt1)

Linked pathways:
Phosphatidylcholine Biosynthesis via PC(14:0/24:1(15Z))

References:
PMID 15057822, PMID 15632090, PMID 22673903, PMID 15489334, PMID 6862014, PMID 2618245